One subsystem of AGORA2 Staphylococcus aureus subsp aureus DSM 20231, a genome-scale metabolic model of Staphylococcus aureus subsp aureus DSM 20231, version 2.01: 33 reactions and 26 genes.

- 2-methylbutanoyl-CoA(4-) + dihydrolipoamide ⇌ S-(2-Methylbutanoyl)-dihydrolipoamide + Coenzyme A in the cytosol. (S)-2-methylbutanoyl-CoA:enzyme N6-(dihydrolipoyl)lysine S-(2-methylbutanoyl)transferase (EC 2.3.1.168), encoded by AA076_RS07705.
- dihydrolipoamide + Isovaleryl-CoA ⇌ S-(2-Methylbutanoyl)-dihydrolipoamide + Coenzyme A in the cytosol. 3-methylbutanoyl-CoA:enzyme N6-(dihydrolipoyl)lysine (EC 2.3.1.168), encoded by AA076_RS07705.
- 2-Methyl-1-hydroxybutyl-TPP + lipoamide ⇌ S-(2-Methylbutanoyl)-dihydrolipoamide + Thiamine diphosphate in the cytosol. LPAMMBT2 (EC 1.2.4.4), encoded by AA076_RS07715 and AA076_RS07710.
- 3-methyl-2-oxobutanoate + proton + Thiamine diphosphate → 2-Methyl-1-hydroxypropyl-TPP + Carbon dioxide in the cytosol. Branched-chain alpha-keto acid dehydrogenase, E1 component, beta subunit (EC 1.2.4.4), encoded by AA076_RS07715 and AA076_RS07710.
- 2-Methyl-1-hydroxypropyl-TPP + lipoamide ⇌ S-(2-Methylpropanoyl)-dihydrolipoamide + Thiamine diphosphate in the cytosol. LPAMMPT (EC 1.2.4.4), encoded by AA076_RS07715 and AA076_RS07710.
- dihydrolipoamide + isobutyryl-CoA(4-) ⇌ S-(2-Methylpropanoyl)-dihydrolipoamide + Coenzyme A in the cytosol. 2-methylpropanoyl-coa[c]:enzyme N6-(dihydrolipoyl)lysine (EC 2.3.1.168), encoded by AA076_RS07705.
- 3-methyl-2-oxopentanoate + proton + Thiamine diphosphate → 2-Methyl-1-hydroxybutyl-TPP + Carbon dioxide in the cytosol. 3 methyl 2 oxopentanoate decarboxylase (EC 1.2.4.4), encoded by AA076_RS07715 and AA076_RS07710.
- 4-methyl-2-oxopentanoate + proton + Thiamine diphosphate → 3-Methyl-1-hydroxybutyl-TPP + Carbon dioxide in the cytosol. 4-methyl-2-oxopentanoate decarboxylase (EC 1.2.4.4), encoded by AA076_RS07715 and AA076_RS07710.
- 3-Methyl-1-hydroxybutyl-TPP + lipoamide ⇌ S-(3-Methylbutanoyl)-dihydrolipoamide + Thiamine diphosphate in the cytosol. LPAMMBT (EC 1.2.4.4), encoded by AA076_RS07710 and AA076_RS07715.
- 2-Oxobutanoate + Hydroxy ethyl Thiamin diphosphate ⇌ (S)-2-Aceto-2-hydroxybutanoate + Thiamine diphosphate in the cytosol. (S)-2-Aceto-2-hydroxybutanoate pyruvate-lyase (carboxylating) (EC 2.2.1.6), encoded by 1241616.3.1427_6.peg or 1241616.3.1428_7.peg.
- (S)-2-Aceto-2-hydroxybutanoate ⇌ (R)-3-Hydroxy-3-methyl-2-oxopentanoate in the cytosol. (S)-2-Aceto-2-hydroxybutanoate isomerase (EC 1.1.1.86, 5.4.99.3), encoded by AA076_RS10355.
- (R)-2,3-Dihydroxy-3-methylpentanoate + Nicotinamide adenine dinucleotide phosphate ⇌ (R)-3-Hydroxy-3-methyl-2-oxopentanoate + proton + Nicotinamide adenine dinucleotide phosphate - reduced in the cytosol. (R)-2,3-Dihydroxy-3-methylpentanoate:NADP+ oxidoreductase (EC 1.1.1.86), encoded by AA076_RS10355.
- (S)-2-Aceto-2-hydroxybutanoate + proton + Nicotinamide adenine dinucleotide phosphate - reduced ⇌ (R)-2,3-Dihydroxy-3-methylpentanoate + Nicotinamide adenine dinucleotide phosphate in the cytosol. ketol-acid reductoisomerase (2-Acetolactate) (EC 1.1.1.86), encoded by 1241616.3.1429.peg.
- (R)-2,3-Dihydroxy-3-methylpentanoate → 3-methyl-2-oxopentanoate + Water in the cytosol. Dihydroxy-acid dehydratase (2,3-dihydroxy-3-methylpentanoate) (EC 4.2.1.9), encoded by 1241616.3.1426.peg.
- 2-Oxoglutarate + L-isoleucine ⇌ 3-methyl-2-oxopentanoate + L-glutamate in the cytosol. Isoleucine Transaminase (EC 2.6.1.42), encoded by 1241616.3.38_18.peg.
- 2-Oxoglutarate + L-leucine ⇌ 4-methyl-2-oxopentanoate + L-glutamate in the cytosol. Leucine Transaminase (EC 2.6.1.42, 2.6.1.6, 2.6.1.67), encoded by 1241616.3.38_18.peg.
- 2-Oxoglutarate + L-valine ⇌ 3-methyl-2-oxobutanoate + L-glutamate in the cytosol. Valine Transaminase (EC 2.6.1.42, 2.6.1.6), encoded by 1241616.3.38_18.peg.
- 3-Carboxy-3-hydroxy-4-methylpentanoate + Coenzyme A + proton ⇌ 3-methyl-2-oxobutanoate + Acetyl-CoA + Water in the cytosol. 3-methyl-2-oxobutanoate synthase (EC 2.3.3.13, 4.1.3.12), encoded by 1241616.3.1430.peg.
- proton + Pyruvate + Thiamine diphosphate → Carbon dioxide + Hydroxy ethyl Thiamin diphosphate in the cytosol. pyruvatethiamin diphosphate acetaldehydetransferase (EC 2.2.1.6), encoded by AA076_RS00720 or (AA076_RS10350 and AA076_RS10345) or AA076_RS11250 or (AA076_RS05395 and AA076_RS05400).
- (S)-2-Acetolactate + Thiamine diphosphate ⇌ Hydroxy ethyl Thiamin diphosphate + Pyruvate in the cytosol. 2-Acetolactate pyruvate-lyase (carboxylating) (EC 2.2.1.6), encoded by 1241616.3.1427_6.peg or 1241616.3.1428_7.peg.
- S-Acetyldihydrolipoamide + Thiamine diphosphate → Hydroxy ethyl Thiamin diphosphate + lipoamide in the cytosol. Lipoamide synthase (EC 1.2.4.1), encoded by AA076_RS05400 and AA076_RS05395.
- 2 2-methylbutanoyl-CoA(4-) + O2 → 2 2-methylcrotonoyl-CoA(4-) + 2 Water in the cytosol. (S)-2-methylbutanoyl-CoA:oxygen 2,3-oxidoreductase (EC 1.3.8.1), encoded by AA076_RS11650 or AA076_RS00655.
- (R)-2,3-Dihydroxy-3-methylbutanoate → 3-methyl-2-oxobutanoate + Water in the cytosol. dihydroxy-acid dehydratase (2,3-dihydroxy-3-methylbutanoate) (EC 4.2.1.9), encoded by 1241616.3.1426.peg.
- 3-hydroxy-2-methylpropanoate + Nicotinamide adenine dinucleotide → 2-methyl-3-oxopropanoate + proton + Nicotinamide adenine dinucleotide - reduced in the cytosol. 3 hydroxyisobutyrate dehydrogenase (EC 1.1.1.31), encoded by AA076_RS00925 or AA076_RS11980.
- D-erythro-3-Methylmalate + Nicotinamide adenine dinucleotide → 2-Oxobutanoate + Carbon dioxide + Nicotinamide adenine dinucleotide - reduced in the cytosol. (2R,3S)-3-methylmalate:NAD+ oxidoreductase, encoded by 1241616.3.1431.peg.
- 3-Carboxy-2-hydroxy-4-methylpentanoate + Nicotinamide adenine dinucleotide ⇌ 3-Carboxy-4-methyl-2-oxopentanoate + proton + Nicotinamide adenine dinucleotide - reduced in the cytosol. 3-isopropylmalate dehydrogenase (EC 1.1.1.85), encoded by 1241616.3.1431.peg.
- 3-Carboxy-4-methyl-2-oxopentanoate + proton → 4-methyl-2-oxopentanoate + Carbon dioxide in the cytosol. 2-Oxo-4-methyl-3-carboxypentanoate decarboxylation (EC 1.1.1.85), no gene assigned.
- 3-Carboxy-2-hydroxy-4-methylpentanoate ⇌ 2-Isopropylmaleate + Water in the cytosol. 3-isopropylmalate dehydratase (EC 4.2.1.33), encoded by 1241616.3.1432_15.peg or 1241616.3.1433_16.peg.
- 2-Isopropylmaleate + Water ⇌ 3-Carboxy-3-hydroxy-4-methylpentanoate in the cytosol. 2-isopropylmalate hydratase (EC 4.2.1.33), encoded by 1241616.3.1432_15.peg or 1241616.3.1433_16.peg.
- (R)-2,3-Dihydroxy-3-methylbutanoate + Nicotinamide adenine dinucleotide phosphate ⇌ (S)-2-Acetolactate + proton + Nicotinamide adenine dinucleotide phosphate - reduced in the cytosol. ketol-acid reductoisomerase (2,3-dihydroxy-3-methylbutanoate) (EC 1.1.1.86), encoded by 1241616.3.1429.peg.
- (S)-2-Acetolactate ⇌ 2-Oxo-3-hydroxyisovalerate in the cytosol. (S)-2-Acetolactate isomerase (EC 5.4.99.3, 1.1.1.86), encoded by 1241616.3.1429.peg.
- (R)-2,3-Dihydroxy-3-methylbutanoate + Nicotinamide adenine dinucleotide phosphate ⇌ 2-Oxo-3-hydroxyisovalerate + proton + Nicotinamide adenine dinucleotide phosphate - reduced in the cytosol. ketol-acid reductoisomerase (2,3-dihydroxy-3-methylbutanoate) (EC 1.1.1.86), encoded by 1241616.3.1429.peg.
- 2-methylacetoacetyl-CoA(4-) + Coenzyme A → Acetyl-CoA + Propanoyl-CoA in the cytosol. 2-Methylacetyl-CoA thiolase (EC 2.3.1.16), encoded by AA076_RS00920 or AA076_RS02770 or AA076_RS01620.

Subsystem: Valine, leucine, and isoleucine metabolism